AGORA2 Escherichia coli KTE133: Vitamin A metabolism
Organism: Escherichia coli KTE133
4 reactions and 13 genes.

1. Retinol Dehydrogenase (All-Trans), EC 1.1.1.1, 1.1.1.105
   NAD+ + All-trans-Retinol <=> H+ + NADH + All-trans-Retinal  (cytosol)
   Genes: WP_001058819.1 or WIW_RS19430 or WIW_RS15450 or WIW_RS16330 or WIW_RS20875 or WIW_RS04870 or WP_000234751.1 or WP_000737378.1 or WIW_RS03400 or WIW_RS01310

2. Retinol Isomerase (11-Cis), EC 5.2.1.7
   All-trans-Retinol <=> 11-cis-retinol  (cytosol)
   Genes: WP_001216325.1

3. Long-Chain-Alcohol O-Fatty-Acyltransferase, EC 2.3.1.75, 2.3.1.76, 2.3.1.135
   Palmitoyl-CoA (n-C16:0CoA) + 11-cis-retinol <=> 11-Cis-Retinyl-Palmitate + CoA  (cytosol)
   Genes: WIW_RS11210 or WP_000086709.1

4. Acyl-CoA:retinol O-acyltransferase
   Acyl coenzyme A + All-trans-Retinol <=> Retinyl Ester + CoA + H+  (cytosol)
   Genes: WP_000086709.1 or WIW_RS11210